Keratan sulfate degradation in Homo sapiens
Subsystem of blankName (saracardoso/Metabolic_Models), a genome-scale metabolic model of Homo sapiens. It holds 76 reactions and 13 genes.

- H2O + keratan sulfate I -> 6-deoxy-L-galactose + keratan sulfate I, degradation product 1 in the extracellular. MAR07373 (EC 3.2.1.51), encoded by FUCA2 or FUCA1. Closed in the default model.
- H2O + keratan sulfate I -> 6-deoxy-L-galactose + keratan sulfate I, degradation product 1 in the lysosome. MAR07375 (EC 3.2.1.51), encoded by FUCA2 or FUCA1.
- H2O + keratan sulfate I, degradation product 1 -> [protein]-L-asparagine + keratan sulfate I, degradation product 2 in the lysosome. MAR07376 (EC 3.5.1.26), encoded by AGA.
- H2O + keratan sulfate I, degradation product 2 -> keratan sulfate I, degradation product 3 + N-acetylglucosamine in the lysosome. MAR07377 (EC 3.2.1.96), encoded by ENGASE.
- H2O + keratan sulfate I, degradation product 3 -> keratan sulfate I, degradation product 4 + N-acetylneuraminate in the lysosome. MAR07378 (EC 3.1.6.4, 3.2.1.18, 3.2.1.23, 3.4.16.5), encoded by CTSA and GALNS and GLB1 and NEU1.
- H2O + keratan sulfate I, degradation product 4 -> H+ + keratan sulfate I, degradation product 5 + sulfate in the lysosome. MAR07379 (EC 3.1.6.4, 3.2.1.18, 3.2.1.23, 3.4.16.5), encoded by CTSA and GALNS and GLB1 and NEU1.
- 2 H2O + keratan sulfate I, degradation product 5 -> 2 galactose + keratan sulfate I, degradation product 6 in the lysosome. MAR07380 (EC 3.1.6.4, 3.2.1.18, 3.2.1.23, 3.4.16.5), encoded by CTSA and GALNS and GLB1 and NEU1.
- H2O + keratan sulfate I, degradation product 6 -> H+ + keratan sulfate I, degradation product 7 + sulfate in the lysosome. MAR07381 (EC 3.1.6.14), encoded by GNS.
- 2 H2O + keratan sulfate I, degradation product 7 -> keratan sulfate I, degradation product 8 + 2 N-acetylglucosamine in the lysosome. MAR07383 (EC 3.2.1.52), encoded by HEXB or HEXD or HEXA.
- H2O + keratan sulfate I, degradation product 8 -> galactose + keratan sulfate I, degradation product 9 in the lysosome. MAR07384 (EC 3.1.6.4, 3.2.1.18, 3.2.1.23, 3.4.16.5), encoded by CTSA and GALNS and GLB1 and NEU1.
- H2O + keratan sulfate I, degradation product 9 -> H+ + keratan sulfate I, degradation product 10 + sulfate in the lysosome. MAR07385 (EC 3.1.6.14), encoded by GNS.
- H2O + keratan sulfate I, degradation product 10 -> keratan sulfate I, degradation product 11 + N-acetylglucosamine in the lysosome. MAR07386 (EC 3.2.1.52), encoded by HEXB or HEXD or HEXA.
- H2O + keratan sulfate I, degradation product 11 -> galactose + keratan sulfate I, degradation product 12 in the lysosome. MAR07388 (EC 3.1.6.4, 3.2.1.18, 3.2.1.23, 3.4.16.5), encoded by CTSA and GALNS and GLB1 and NEU1.
- H2O + keratan sulfate I, degradation product 12 -> H+ + keratan sulfate I, degradation product 13 + sulfate in the lysosome. MAR07389 (EC 3.1.6.14), encoded by GNS.
- H2O + keratan sulfate I, degradation product 13 -> keratan sulfate I, degradation product 14 + N-acetylglucosamine in the lysosome. MAR07390 (EC 3.2.1.52), encoded by HEXB or HEXD or HEXA.
- H2O + keratan sulfate I, degradation product 14 -> galactose + keratan sulfate I, degradation product 15 in the lysosome. MAR07392 (EC 3.1.6.4, 3.2.1.18, 3.2.1.23, 3.4.16.5), encoded by CTSA and GALNS and GLB1 and NEU1.
- H2O + keratan sulfate I, degradation product 15 -> H+ + keratan sulfate I, degradation product 16 + sulfate in the lysosome. MAR07393 (EC 3.1.6.14), encoded by GNS.
- H2O + keratan sulfate I, degradation product 16 -> keratan sulfate I, degradation product 17 + N-acetylglucosamine in the lysosome. MAR07394 (EC 3.2.1.52), encoded by HEXB or HEXD or HEXA.
- H2O + keratan sulfate I, degradation product 17 -> galactose + keratan sulfate I, degradation product 18 in the lysosome. MAR07396 (EC 3.1.6.4, 3.2.1.18, 3.2.1.23, 3.4.16.5), encoded by CTSA and GALNS and GLB1 and NEU1.
- H2O + keratan sulfate I, degradation product 18 -> H+ + keratan sulfate I, degradation product 19 + sulfate in the lysosome. MAR07397 (EC 3.1.6.14), encoded by GNS.
- H2O + keratan sulfate I, degradation product 19 -> keratan sulfate I, degradation product 20 + N-acetylglucosamine in the lysosome. MAR07399 (EC 3.2.1.52), encoded by HEXB or HEXD or HEXA.
- H2O + keratan sulfate I, degradation product 20 -> galactose + keratan sulfate I, degradation product 21 in the lysosome. MAR07400 (EC 3.1.6.4, 3.2.1.18, 3.2.1.23, 3.4.16.5), encoded by CTSA and GALNS and GLB1 and NEU1.
- H2O + keratan sulfate I, degradation product 21 -> H+ + keratan sulfate I, degradation product 22 + sulfate in the lysosome. MAR07401 (EC 3.1.6.14), encoded by GNS.
- H2O + keratan sulfate I, degradation product 22 -> keratan sulfate I, degradation product 23 + N-acetylglucosamine in the lysosome. MAR07402 (EC 3.2.1.52), encoded by HEXB or HEXD or HEXA.
- H2O + keratan sulfate I, degradation product 23 -> galactose + keratan sulfate I, degradation product 24 in the lysosome. MAR07404 (EC 3.1.6.4, 3.2.1.18, 3.2.1.23, 3.4.16.5), encoded by CTSA and GALNS and GLB1 and NEU1.
- H2O + keratan sulfate I, degradation product 24 -> H+ + keratan sulfate I, degradation product 25 + sulfate in the lysosome. MAR07405 (EC 3.1.6.14), encoded by GNS.
- H2O + keratan sulfate I, degradation product 25 -> keratan sulfate I, degradation product 26 + N-acetylglucosamine in the lysosome. MAR07406 (EC 3.2.1.52), encoded by HEXB or HEXD or HEXA.
- H2O + keratan sulfate I, degradation product 26 -> galactose + keratan sulfate I, degradation product 27 in the lysosome. MAR07408 (EC 3.1.6.4, 3.2.1.18, 3.2.1.23, 3.4.16.5), encoded by CTSA and GALNS and GLB1 and NEU1.
- H2O + keratan sulfate I, degradation product 27 -> H+ + keratan sulfate I, degradation product 28 + sulfate in the lysosome. MAR07409 (EC 3.1.6.14), encoded by GNS.
- H2O + keratan sulfate I, degradation product 28 -> keratan sulfate I, degradation product 29 + N-acetylglucosamine in the lysosome. MAR07410 (EC 3.2.1.52), encoded by HEXB or HEXD or HEXA.
- H2O + keratan sulfate I, degradation product 29 -> galactose + keratan sulfate I, degradation product 30 in the lysosome. MAR07412 (EC 3.1.6.4, 3.2.1.18, 3.2.1.23, 3.4.16.5), encoded by CTSA and GALNS and GLB1 and NEU1.
- H2O + keratan sulfate I, degradation product 30 -> H+ + keratan sulfate I, degradation product 31 + sulfate in the lysosome. MAR07413 (EC 3.1.6.14), encoded by GNS.
- H2O + keratan sulfate I, degradation product 31 -> keratan sulfate I, degradation product 32 + N-acetylglucosamine in the lysosome. MAR07414 (EC 3.2.1.52), encoded by HEXB or HEXD or HEXA.
- H2O + keratan sulfate I, degradation product 32 -> galactose + keratan sulfate I, degradation product 33 in the lysosome. MAR07416 (EC 3.1.6.4, 3.2.1.18, 3.2.1.23, 3.4.16.5), encoded by CTSA and GALNS and GLB1 and NEU1.
- H2O + keratan sulfate I, degradation product 33 -> H+ + keratan sulfate I, degradation product 34 + sulfate in the lysosome. MAR07417 (EC 3.1.6.14), encoded by GNS.
- H2O + keratan sulfate I, degradation product 34 -> keratan sulfate I, degradation product 35 + N-acetylglucosamine in the lysosome. MAR07419 (EC 3.2.1.52), encoded by HEXB or HEXD or HEXA.
- H2O + keratan sulfate I, degradation product 35 -> galactose + keratan sulfate I, degradation product 36 in the lysosome. MAR07420 (EC 3.1.6.4, 3.2.1.18, 3.2.1.23, 3.4.16.5), encoded by CTSA and GALNS and GLB1 and NEU1.
- H2O + keratan sulfate I, degradation product 36 -> H+ + keratan sulfate I, degradation product 37 + sulfate in the lysosome. MAR07421 (EC 3.1.6.14), encoded by GNS.
- H2O + keratan sulfate I, degradation product 37 -> keratan sulfate I, degradation product 38 + N-acetylglucosamine in the lysosome. MAR07422 (EC 3.2.1.52), encoded by HEXB or HEXD or HEXA.
- H2O + keratan sulfate I, degradation product 38 -> galactose + keratan sulfate I, degradation product 39 in the lysosome. MAR07424 (EC 3.1.6.4, 3.2.1.18, 3.2.1.23, 3.4.16.5), encoded by CTSA and GALNS and GLB1 and NEU1.
- H2O + keratan sulfate I, degradation product 39 -> keratan sulfate I, degradation product 40 + N-acetylglucosamine in the lysosome. MAR07425 (EC 3.2.1.52), encoded by HEXB or HEXD or HEXA.
- H2O + keratan sulfate I, degradation product 40 -> galactose + keratan sulfate I, degradation product 41 in the lysosome. MAR07426 (EC 3.1.6.4, 3.2.1.18, 3.2.1.23, 3.4.16.5), encoded by CTSA and GALNS and GLB1 and NEU1.
- H2O + keratan sulfate I, degradation product 41 -> (alpha-D-mannosyl)2-beta-D-mannosyl-N-acetylglucosamine + N-acetylglucosamine in the lysosome. MAR07427 (EC 3.2.1.52), encoded by HEXB or HEXD or HEXA.
- 2 H2O + keratan sulfate I, degradation product 36 -> H+ + keratan sulfate I, degradation product 38 + N-acetylglucosamine + sulfate in the lysosome. MAR07423 (EC 3.2.1.52), encoded by HEXB or HEXD or HEXA.
- 2 H2O + keratan sulfate I, degradation product 33 -> H+ + keratan sulfate I, degradation product 35 + N-acetylglucosamine + sulfate in the lysosome. MAR07418 (EC 3.2.1.52), encoded by HEXB or HEXD or HEXA.
- 2 H2O + keratan sulfate I, degradation product 30 -> H+ + keratan sulfate I, degradation product 32 + N-acetylglucosamine + sulfate in the lysosome. MAR07415 (EC 3.2.1.52), encoded by HEXB or HEXD or HEXA.
- 2 H2O + keratan sulfate I, degradation product 27 -> H+ + keratan sulfate I, degradation product 29 + N-acetylglucosamine + sulfate in the lysosome. MAR07411 (EC 3.2.1.52), encoded by HEXB or HEXD or HEXA.
- 2 H2O + keratan sulfate I, degradation product 24 -> H+ + keratan sulfate I, degradation product 26 + N-acetylglucosamine + sulfate in the lysosome. MAR07407 (EC 3.2.1.52), encoded by HEXB or HEXD or HEXA.
- 2 H2O + keratan sulfate I, degradation product 21 -> H+ + keratan sulfate I, degradation product 23 + N-acetylglucosamine + sulfate in the lysosome. MAR07403 (EC 3.2.1.52), encoded by HEXB or HEXD or HEXA.
- 2 H2O + keratan sulfate I, degradation product 18 -> H+ + keratan sulfate I, degradation product 20 + N-acetylglucosamine + sulfate in the lysosome. MAR07398 (EC 3.2.1.52), encoded by HEXB or HEXD or HEXA.
- 2 H2O + keratan sulfate I, degradation product 15 -> H+ + keratan sulfate I, degradation product 17 + N-acetylglucosamine + sulfate in the lysosome. MAR07395 (EC 3.2.1.52), encoded by HEXB or HEXD or HEXA.
- 2 H2O + keratan sulfate I, degradation product 12 -> H+ + keratan sulfate I, degradation product 14 + N-acetylglucosamine + sulfate in the lysosome. MAR07391 (EC 3.2.1.52), encoded by HEXB or HEXD or HEXA.
- 2 H2O + keratan sulfate I, degradation product 9 -> H+ + keratan sulfate I, degradation product 11 + N-acetylglucosamine + sulfate in the lysosome. MAR07387 (EC 3.2.1.52), encoded by HEXB or HEXD or HEXA.
- 3 H2O + keratan sulfate I, degradation product 6 -> H+ + keratan sulfate I, degradation product 8 + 2 N-acetylglucosamine + sulfate in the lysosome. MAR07382 (EC 3.2.1.52), encoded by HEXB or HEXD or HEXA.
- H2O + keratan sulfate II (core 2-linked) -> keratan sulfate II (core 2-linked), degradation product 1 + N-acetylneuraminate in the lysosome. MAR07455 (EC 3.1.6.4, 3.2.1.18, 3.2.1.23, 3.4.16.5), encoded by CTSA and GALNS and GLB1 and NEU1.
- H2O + keratan sulfate II (core 2-linked), degradation product 1 -> H+ + keratan sulfate II (core 2-linked), degradation product 2 + sulfate in the lysosome. MAR07456 (EC 3.1.6.4, 3.2.1.18, 3.2.1.23, 3.4.16.5), encoded by CTSA and GALNS and GLB1 and NEU1.
- 2 H2O + keratan sulfate II (core 2-linked), degradation product 2 -> 2 galactose + keratan sulfate II (core 2-linked), degradation product 3 in the lysosome. MAR07457 (EC 3.1.6.4, 3.2.1.18, 3.2.1.23, 3.4.16.5), encoded by CTSA and GALNS and GLB1 and NEU1.
- H2O + keratan sulfate II (core 2-linked), degradation product 3 -> H+ + keratan sulfate II (core 2-linked), degradation product 4 + sulfate in the lysosome. MAR07458 (EC 3.1.6.14), encoded by GNS.
- H2O + keratan sulfate II (core 2-linked), degradation product 4 -> keratan sulfate II (core 2-linked), degradation product 5 + N-acetylglucosamine in the lysosome. MAR07460 (EC 3.2.1.52), encoded by HEXB or HEXD or HEXA.
- H2O + keratan sulfate II (core 2-linked), degradation product 5 -> galactose + keratan sulfate II (core 2-linked), degradation product 6 in the lysosome. MAR07461 (EC 3.1.6.4, 3.2.1.18, 3.2.1.23, 3.4.16.5), encoded by CTSA and GALNS and GLB1 and NEU1.
- 2 H2O + keratan sulfate II (core 2-linked), degradation product 6 -> H+ + keratan sulfate II (core 2-linked), degradation product 8 + N-acetylglucosamine + sulfate in the lysosome. MAR07462 (EC 3.2.1.52), encoded by HEXB or HEXD or HEXA.
- H2O + keratan sulfate II (core 2-linked), degradation product 8 -> galactose + keratan sulfate II (core 2-linked), degradation product 9 in the lysosome. MAR07465 (EC 3.1.6.4, 3.2.1.18, 3.2.1.23, 3.4.16.5), encoded by CTSA and GALNS and GLB1 and NEU1.
- H2O + keratan sulfate II (core 2-linked), degradation product 9 -> F1alpha + N-acetylglucosamine in the lysosome. MAR07466 (EC 3.2.1.52), encoded by HEXB or HEXD or HEXA.
- F1alpha + H2O -> core 6 + galactose in the lysosome. MAR07467 (EC 3.1.6.4, 3.2.1.18, 3.2.1.23, 3.4.16.5), encoded by CTSA and GALNS and GLB1 and NEU1.
- core 6 + H2O -> N-acetylglucosamine + Tn-antigen in the lysosome. MAR07468, no gene assigned.
- H+ + Tn-antigen + UDP -> [protein]-L-serine + UDP-N-acetyl-D-galactosamine in the lysosome. MAR07469 (EC 3.2.1.49), encoded by NAGA.
- H+ + Tn-antigen + UDP -> UDP-N-acetyl-D-galactosamine + Protein-Linked Serine Or Threonine Residue (O-Glycosylation Site) in the lysosome. N-Acetylgalactosaminidase, Alpha- (EC 3.2.1.49), encoded by NAGA. PMID 2174888, 2551294.
- H2O + keratan sulfate II (core 2-linked), degradation product 6 -> H+ + keratan sulfate II (core 2-linked), degradation product 7 + sulfate in the lysosome. MAR07463 (EC 3.1.6.14), encoded by GNS.
- H2O + keratan sulfate II (core 2-linked), degradation product 7 -> keratan sulfate II (core 2-linked), degradation product 8 + N-acetylglucosamine in the lysosome. MAR07464 (EC 3.2.1.52), encoded by HEXB or HEXD or HEXA.
- 2 H2O + keratan sulfate II (core 2-linked), degradation product 3 -> H+ + keratan sulfate II (core 2-linked), degradation product 5 + N-acetylglucosamine + sulfate in the lysosome. MAR07459 (EC 3.2.1.52), encoded by HEXB or HEXD or HEXA.
- H2O + keratan sulfate II (core 4-linked) -> keratan sulfate II (core 4-linked), degradation product 1 + N-acetylneuraminate in the lysosome. MAR07484 (EC 3.1.6.4, 3.2.1.18, 3.2.1.23, 3.4.16.5), encoded by CTSA and GALNS and GLB1 and NEU1.
- H2O + keratan sulfate II (core 4-linked), degradation product 1 -> H+ + keratan sulfate II (core 4-linked), degradation product 2 + sulfate in the lysosome. MAR07485 (EC 3.1.6.4, 3.2.1.18, 3.2.1.23, 3.4.16.5), encoded by CTSA and GALNS and GLB1 and NEU1.
- 2 H2O + keratan sulfate II (core 4-linked), degradation product 2 -> 2 galactose + keratan sulfate II (core 4-linked), degradation product 3 in the lysosome. MAR07486 (EC 3.1.6.4, 3.2.1.18, 3.2.1.23, 3.4.16.5), encoded by CTSA and GALNS and GLB1 and NEU1.
- H2O + keratan sulfate II (core 4-linked), degradation product 3 -> H+ + keratan sulfate II (core 4-linked), degradation product 4 + sulfate in the lysosome. MAR07487 (EC 3.1.6.14), encoded by GNS.
- 2 H2O + keratan sulfate II (core 4-linked), degradation product 4 -> keratan sulfate II (core 2-linked), degradation product 5 + 2 N-acetylglucosamine in the lysosome. MAR07489 (EC 3.2.1.52), encoded by HEXB or HEXD or HEXA.
- 3 H2O + keratan sulfate II (core 4-linked), degradation product 3 -> H+ + keratan sulfate II (core 2-linked), degradation product 5 + 2 N-acetylglucosamine + sulfate in the lysosome. MAR07488 (EC 3.2.1.52), encoded by HEXB or HEXD or HEXA.